One subsystem of bc1002 (lanl/metconsin), a genome-scale metabolic model of an organism or community that the file does not name: 10 reactions.
The model file names no subsystems; reactions are grouped by the subsystem or pathway that their identifiers have in BiGG, VMH, KEGG or MetaCyc, so a group may be only a fragment of its pathway.

1. LPS heptose kinase I (LPS core synthesis)
   heptosyl-heptosyl-kdo2-lipidA + ATP => phospho-heptosyl-heptosyl-kdo2-lipidA + ADP + 4 H+  (cytosol)

2. heptosyltransferase III (LPS core synthesis)
   phospho-heptosyl-heptosyl-kdo2-lipidA + ADP-L-glycero-D-manno-heptose => heptosyl-phospho-heptosyl-heptosyl-kdo2-lipidA + ADP  (cytosol)

3. LPS heptose kinase II (LPS core synthesis)
   ATP + heptosyl-phospho-heptosyl-heptosyl-kdo2-lipidA => ADP + H+ + phospho-heptosyl-phospho-heptosyl-heptosyl-kdo2-lipidA  (cytosol)

4. 3-deoxy-D-manno-octulosonic acid transferase III (LPS core biosynthesis)
   phospho-heptosyl-phospho-heptosyl-heptosyl-kdo2-lipidA + CMP-KDO => CMP + H+ + kdo-phospho-heptosyl-phospho-heptosyl-heptosyl-kdo2-lipidA  (cytosol)

5. rhamnosyltransferase I (LPS core biosynthesis)
   dTDP-rhamnose + kdo-phospho-heptosyl-phospho-heptosyl-heptosyl-kdo2-lipidA + 4 H+ => inner core oligosaccharide lipid A + dTDP  (cytosol)

6. glucosyltransferase I (LPS core synthesis)
   UDP-glucose + inner core oligosaccharide lipid A => UDP + 4 H+ + glucosyl-inner core oligosaccharide lipid A  (cytosol)

7. galactosyltransferase I (LPS core synthesis)
   glucosyl-inner core oligosaccharide lipid A + UDP-glucose => galactosyl-glucosyl-inner core oligosaccharide lipid A + UDP  (cytosol)

8. glucosyltransferase II (LPS core synthesis)
   UDP-glucose + galactosyl-glucosyl-inner core oligosaccharide lipid A => UDP + glucosyl-galactosyl-glucosyl-inner core oligosaccharide lipid A  (cytosol)

9. glucosyltransferase III (LPS core synthesis)
   glucosyl-galactosyl-glucosyl-inner core oligosaccharide lipid A + UDP-glucose => glucosyl-glucosyl-galactosyl-glucosyl-inner core oligosaccharide lipid A + UDP  (cytosol)

10. heptosyltransferase IV (LPS core synthesis)
   glucosyl-glucosyl-galactosyl-glucosyl-inner core oligosaccharide lipid A + ADP-L-glycero-D-manno-heptose => core oligosaccharide lipid A + ADP  (cytosol)

Subsystem: Lipopolysaccharide Biosynthesis / Recycling